Transport, Outer Membrane in an organism or community that the file does not name
Subsystem of ecoli (brunosate21-a11y/Metabolic-Modeling-Workflow.), a genome-scale metabolic model of an organism or community that the file does not name. It holds 45 reactions and 31 genes.
The model file names no subsystems; reactions are grouped by the subsystem or pathway that their identifiers have in BiGG, VMH, KEGG or MetaCyc, so a group may be only a fragment of its pathway.

reaction | equation | compartment | EC | gene rule | PMID
1,4-alpha-D-glucan transport via diffusion (extracellular to periplasm) irreversible | 1,4-alpha-D-glucan [extracellular space] => 1,4-alpha-D-glucan [periplasm] | several | 2.4.1.161 | NP_418460.1 | -
P-aminobenzoyl glutamate transport via diffusion (extracellular to periplasm) | 4-aminobenzoyl-glutamate [extracellular space] <=> 4-aminobenzoyl-glutamate [periplasm] | several | - | NP_414776.1 or NP_415449.1 or NP_415895.1 or NP_416719.1 | -
4-Hydroxybenzoate transport (extracellular) | 4-Hydroxybenzoate [extracellular space] <=> 4-Hydroxybenzoate [periplasm] | several | - | NP_417096.1 or YP_026228.1 | -
N-acetylneuraminate transport via diffusion (extracellular to periplasm) | N-Acetylneuraminate [extracellular space] <=> N-Acetylneuraminate [periplasm] | several | - | NP_415449.1 or NP_416719.1 or NP_418731.2 or YP_009518782.1 | -
Adenosine transport via diffusion (extracellular to periplasm) | Adenosine [extracellular space] <=> Adenosine [periplasm] | several | - | NP_414945.1 | -
Ai2 transport, outer membrane | (2R,4S)-2-methyl-2,3,3,4-tetrahydroxytetrahydrofuran [extracellular space] <=> (2R,4S)-2-methyl-2,3,3,4-tetrahydroxytetrahydrofuran [periplasm] | several | - | NP_414776.1 or NP_415449.1 or NP_415895.1 or NP_416719.1 | -
Arsenate transporter (extracellular to periplasm) | Arsenate [extracellular space] <=> Arsenate [periplasm] | several | - | NP_417096.1 or YP_026228.1 | -
Benzoate transport via diffusion (extracellular to periplasm) | Benzoate [extracellular space] <=> Benzoate [periplasm] | several | - | NP_417096.1 or YP_026228.1 | -
Chloramphenicol transport via TolC system | Chloramphenicol [periplasm] + H+ [periplasm] => Chloramphenicol [extracellular space] + H+ [cytosol] | several | - | (NP_416578.2 and NP_416580.1) or (NP_414995.1 and NP_414996.1 and NP_417507.2) or (NP_414996.1 and NP_416965.1 and NP_417507.2) or (NP_417660.1 and NP_417661.1 and NP_417662.1) | -
Cupper transport via ton system  extracellular | Copper [extracellular space] + H+ [periplasm] => Copper [periplasm] + H+ [cytosol] | several | - | NP_415265.1 and NP_415266.1 | -
Deoxyadenosine transport via diffusion (extracellular to periplasm) | Deoxyadenosine [extracellular space] <=> Deoxyadenosine [periplasm] | several | - | NP_414945.1 | -
Deoxycytidine transport via diffusion (extracellular to periplasm) | Deoxycytidine [extracellular space] <=> Deoxycytidine [periplasm] | several | - | NP_414945.1 | -
Fatty acid (dodecanoate) transport via facilitated irreversible diffusion (extracellular to periplasm) | Dodecanoate (n-C12:0) [extracellular space] => Dodecanoate (n-C12:0) [periplasm] | several | - | NP_416846.2 | -
Doxorubicin transport via TolC system | Doxorubicin [periplasm] + H+ [periplasm] => Doxorubicin [extracellular space] + H+ [cytosol] | several | - | (NP_414995.1 and NP_414996.1 and NP_417507.2) or (NP_414996.1 and NP_416965.1 and NP_417507.2) | -
Deoxyuridine transport via diffusion (extracellular to periplasm) | Deoxyuridine [extracellular space] <=> Deoxyuridine [periplasm] | several | - | NP_414945.1 | -
FAD transport, outer membrane | FAD [periplasm] <=> FAD [extracellular space] | several | - | NP_414776.1 or NP_415449.1 or NP_415895.1 or NP_416719.1 | -
Ferric-dicitrate transport via ton system (extracellular) | Fe(III)dicitrate [extracellular space] + H+ [periplasm] => Fe(III)dicitrate [periplasm] + H+ [cytosol] | several | - | NP_415265.1 or (NP_415265.1 and NP_415266.1 and NP_415968.1) or (NP_415768.1 and NP_417478.1 and NP_417479.1 and NP_418711.1) | -
Ferric 2,3-dihydroxybenzoylserine transport via ton system (extracellular) | Ferric 2,3-dihydroxybenzoylserine [extracellular space] + H+ [periplasm] => Ferric 2,3-dihydroxybenzoylserine [periplasm] + H+ [cytosol] | several | - | NP_415265.1 or (NP_415265.1 and NP_416660.1 and NP_417478.1) or (NP_415768.1 and NP_417478.1 and NP_417479.1) or (NP_415326.1 and NP_415768.1 and NP_417478.1 and NP_417479.1) or (NP_415768.1 and NP_416660.1 and NP_417478.1 and NP_417479.1) | -
Fe-enterobactin transport via ton system (extracellular) | Fe-enterobactin [extracellular space] + H+ [periplasm] => Fe-enterobactin [periplasm] + H+ [cytosol] | several | - | NP_415265.1 or (NP_415265.1 and NP_415266.1) or (NP_415265.1 and NP_417478.1) or (NP_415116.1 and NP_415768.1 and NP_417478.1 and NP_417479.1) | -
Ferroxamine transport via ton system (extracellular) | Generic ferrioxamine-Fe-III [extracellular space] + H+ [periplasm] => Generic ferrioxamine-Fe-III [periplasm] + H+ [cytosol] | several | - | NP_415265.1 or (NP_415265.1 and NP_415266.1) or (NP_415265.1 and NP_417478.1) or (NP_415768.1 and NP_417478.1 and NP_417479.1) or (NP_414692.1 and NP_415768.1 and NP_417478.1 and NP_417479.1) | -
FMN transport, outer membrane | FMN C17H19N4O9P [periplasm] <=> FMN C17H19N4O9P [extracellular space] | several | - | NP_414776.1 or NP_415449.1 or NP_415895.1 or NP_416719.1 | -
Fusidic acid transport via TolC system | Fusidic acid [periplasm] + H+ [periplasm] => Fusidic acid [extracellular space] + H+ [cytosol] | several | - | (NP_414995.1 and NP_414996.1 and NP_417507.2) or (NP_414996.1 and NP_416965.1 and NP_417507.2) | -
Guanine transport via diffusion (extracellular to periplasm) | Guanine [extracellular space] <=> Guanine [periplasm] | several | - | NP_414945.1 or NP_417096.1 or YP_026228.1 | -
Hexadecanoate transport via facilitated irreversible diffusion (extracellular to periplasm) | Hexadecanoate (n-C16:0) [extracellular space] => Hexadecanoate (n-C16:0) [periplasm] | several | - | NP_416846.2 | -
Hexadecenoate transport via facilitated irreversible diffusion (extracellular to periplasm) | Hexadecenoate (n-C16:1) [extracellular space] => Hexadecenoate (n-C16:1) [periplasm] | several | - | NP_416846.2 | -
Inosine transport via diffusion (extracellular to periplasm) | Inosine [extracellular space] <=> Inosine [periplasm] | several | - | NP_414945.1 | -
Maltohexaose transport via diffusion (extracellular to periplasm) irreversible | Maltohexaose [extracellular space] => Maltohexaose [periplasm] | several | - | NP_418460.1 | -
MaltopentaoseMaltotriose transport via diffusion (extracellular to periplasm) irreversible | Maltopentaose [extracellular space] => Maltopentaose [periplasm] | several | - | NP_418460.1 | -
Maltotriose transport via diffusion (extracellular to periplasm) irreversible | Maltotriose [extracellular space] => Maltotriose [periplasm] | several | - | NP_418460.1 | -
MaltotetraoseMaltotriose transport via diffusion (extracellular to periplasm) irreversible | Maltotetraose [extracellular space] => Maltotetraose [periplasm] | several | - | NP_418460.1 | -
MaltoseMaltotriose transport via diffusion (extracellular to periplasm) irreversible | Maltose [extracellular space] => Maltose [periplasm] | several | - | NP_418460.1 | -
1-O-methyl-Beta-D-glucuronate via diffusion (extracellular) | 1-O-methyl-Beta-D-glucuronate [extracellular space] <=> 1-O-methyl-Beta-D-glucuronate [periplasm] | several | - | NP_414776.1 or NP_415449.1 or NP_415895.1 or NP_416719.1 | -
Octadecanoate transport via facilitated irreversible diffusion (extracellular to periplasm) | Octadecanoate (n-C18:0) [extracellular space] => Octadecanoate (n-C18:0) [periplasm] | several | - | NP_416846.2 | -
Octadecenoate (n-C18:1) transport via facilitated irreversible diffusion (extracellular to periplasm) | Octadecenoate (n-C18:1) [extracellular space] => Octadecenoate (n-C18:1) [periplasm] | several | - | NP_416846.2 | -
Oxalate:Formate antiporter (extracellular to periplasm) | Oxalate [extracellular space] <=> Oxalate [periplasm] | several | - | NP_417096.1 or YP_026228.1 | -
Toluene  outer membrane porin transport | Toluene [extracellular space] <=> Toluene [periplasm] | several | - | NP_417096.1 or YP_026228.1 | -
Tetradecanoate transport via facilitated irreversible diffusion (extracellular to periplasm) | Tetradecanoate (n-C14:0) [extracellular space] => Tetradecanoate (n-C14:0) [periplasm] | several | - | NP_416846.2 | -
Tetradecenoate transport via facilitated irreversible diffusion (extracellular to periplasm) | Tetradecenoate (n-C14:1) [extracellular space] => Tetradecenoate (n-C14:1) [periplasm] | several | - | NP_416846.2 | -
Tetracycline transport via TolC system | H+ [periplasm] + Tetracycline [periplasm] => H+ [cytosol] + Tetracycline [extracellular space] | several | - | (NP_416578.2 and NP_416580.1) or (NP_414995.1 and NP_414996.1 and NP_417507.2) or (NP_414996.1 and NP_416965.1 and NP_417507.2) or (NP_417660.1 and NP_417661.1 and NP_417662.1) | -
Uridine transport via diffusion (extracellular to periplasm) | Uridine [extracellular space] <=> Uridine [periplasm] | several | - | NP_414945.1 | -
Novobiocin transport via diffusion (extracellular to periplasm) | Novobiocin [extracellular space] <=> Novobiocin [periplasm] | several | - | none (spontaneous) | -
Novobiocin transport via TolC system | H+ [periplasm] + Novobiocin [periplasm] => H+ [cytosol] + Novobiocin [extracellular space] | several | - | (NP_414995.1 and NP_414996.1 and NP_417507.2) or (NP_414996.1 and NP_416965.1 and NP_417507.2) | -
Boundary reactions, extracellular space, both ways: 2,5-diketo-D-gluconate.
Boundary reactions, extracellular space, leaves the system: Myo-Inositol hexakisphosphate.
Boundary reactions, periplasm, both ways: 3 Hydroxy 4Z decenic acid.

Genes: NP_418460.1, NP_414776.1, NP_415449.1, NP_415895.1, NP_416719.1, NP_417096.1, YP_026228.1, NP_418731.2, YP_009518782.1, NP_414945.1, NP_416578.2, NP_416580.1, NP_414995.1, NP_414996.1, NP_417507.2, NP_416965.1, NP_417660.1, NP_417661.1, NP_417662.1, NP_415265.1, NP_415266.1, NP_416846.2, NP_415968.1, NP_415768.1, NP_417478.1, NP_417479.1, NP_418711.1, NP_416660.1, NP_415326.1, NP_415116.1, NP_414692.1